Metabolic pathways - Vibrio parahaemolyticus BB22OP (part 2 of 9)
KEGG pathway vpb01100
Organism: Vibrio parahaemolyticus BB22OP (Prokaryotes > Bacteria > other Gammaproteobacteria > Vibrio)
Projected from a reference pathway through KEGG orthologs, so not all of it need apply to this organism.

[Valine/isoleucine biosynthesis, pyruvate => valine / 2-oxobutanoate => isoleucine (module M00019, complete in this genome)]
- Alternative to steps 2-3: (S)-2-Acetolactate => (R)-2,3-Dihydroxy-3-methylbutanoate. (R)-2,3-Dihydroxy-3-methylbutanoate + NADP+ <=> (S)-2-Acetolactate + NADPH + H+ (R04439, EC 1.1.1.86). Catalysed by ketol-acid reductoisomerase: VPBB_0035.
4) (R)-2,3-Dihydroxy-3-methylbutanoate <=> 3-Methyl-2-oxobutanoic acid. (R)-2,3-Dihydroxy-3-methylbutanoate <=> 3-Methyl-2-oxobutanoic acid + H2O (R04441, EC 4.2.1.9). Catalysed by dihydroxy-acid dehydratase: VPBB_2910.
5) 3-Methyl-2-oxobutanoic acid <=> L-Valine. L-Valine + 2-Oxoglutarate <=> 3-Methyl-2-oxobutanoic acid + L-Glutamate (R01214, EC 2.6.1.42). Catalysed by branched-chain amino acid aminotransferase: VPBB_2909.
6) New starting compound: 2-Oxobutanoate <=> (S)-2-Aceto-2-hydroxybutanoate. Pyruvate + 2-Oxobutanoate <=> (S)-2-Aceto-2-hydroxybutanoate + CO2 (R08648, EC 2.2.1.6). Catalysed by acetolactate synthase I/II/III large subunit: VPBB_0360, VPBB_2907; acetolactate synthase I/III small subunit: VPBB_0361; acetolactate synthase II small subunit: VPBB_2908.
7) (S)-2-Aceto-2-hydroxybutanoate <=> (R)-3-Hydroxy-3-methyl-2-oxopentanoate (R05069, EC 1.1.1.86). Catalysed by ketol-acid reductoisomerase: VPBB_0035.
8) (R)-3-Hydroxy-3-methyl-2-oxopentanoate => (R)-2,3-Dihydroxy-3-methylpentanoate. (R)-2,3-Dihydroxy-3-methylpentanoate + NADP+ <=> (R)-3-Hydroxy-3-methyl-2-oxopentanoate + NADPH + H+ (R05068, EC 1.1.1.86). Catalysed by ketol-acid reductoisomerase: VPBB_0035.
9) (R)-2,3-Dihydroxy-3-methylpentanoate <=> (S)-3-Methyl-2-oxopentanoic acid. (R)-2,3-Dihydroxy-3-methylpentanoate <=> (S)-3-Methyl-2-oxopentanoic acid + H2O (R05070, EC 4.2.1.9). Catalysed by dihydroxy-acid dehydratase: VPBB_2910.
10) (S)-3-Methyl-2-oxopentanoic acid <=> L-Isoleucine. L-Isoleucine + 2-Oxoglutarate <=> (S)-3-Methyl-2-oxopentanoic acid + L-Glutamate (R02199, EC 2.6.1.42). Catalysed by branched-chain amino acid aminotransferase: VPBB_2909.

[Histidine biosynthesis, PRPP => histidine (module M00026, complete in this genome)]
1) 5-Phospho-alpha-D-ribose 1-diphosphate <=> 1-(5-Phospho-D-ribosyl)-ATP. 1-(5-Phospho-D-ribosyl)-ATP + Diphosphate <=> ATP + 5-Phospho-alpha-D-ribose 1-diphosphate (R01071, EC 2.4.2.17). Catalysed by ATP phosphoribosyltransferase: VPBB_1064.
2) 1-(5-Phospho-D-ribosyl)-ATP <=> Phosphoribosyl-AMP. 1-(5-Phospho-D-ribosyl)-ATP + H2O <=> Phosphoribosyl-AMP + Diphosphate (R04035, EC 3.6.1.31). Catalysed by phosphoribosyl-AMP cyclohydrolase / phosphoribosyl-ATP pyrophosphohydrolase: VPBB_1071.
3) Phosphoribosyl-AMP <=> 5-(5-Phospho-D-ribosylaminoformimino)-1-(5-phosphoribosyl)-imidazole-4-carboxamide. Phosphoribosyl-AMP + H2O <=> 5-(5-Phospho-D-ribosylaminoformimino)-1-(5-phosphoribosyl)-imidazole-4-carboxamide (R04037, EC 3.5.4.19). Catalysed by phosphoribosyl-AMP cyclohydrolase / phosphoribosyl-ATP pyrophosphohydrolase: VPBB_1071.
4) 5-(5-Phospho-D-ribosylaminoformimino)-1-(5-phosphoribosyl)-imidazole-4-carboxamide <=> N-(5'-Phospho-D-1'-ribulosylformimino)-5-amino-1-(5''-phospho-D-ribosyl)-4-imidazolecarboxamide (R04640, EC 5.3.1.16). Catalysed by phosphoribosylformimino-5-aminoimidazole carboxamide ribotide isomerase: VPBB_1069.
5) N-(5'-Phospho-D-1'-ribulosylformimino)-5-amino-1-(5''-phospho-D-ribosyl)-4-imidazolecarboxamide <=> D-erythro-1-(Imidazol-4-yl)glycerol 3-phosphate. N-(5'-Phospho-D-1'-ribulosylformimino)-5-amino-1-(5''-phospho-D-ribosyl)-4-imidazolecarboxamide + L-Glutamine <=> D-erythro-1-(Imidazol-4-yl)glycerol 3-phosphate + 1-(5'-Phosphoribosyl)-5-amino-4-imidazolecarboxamide + L-Glutamate (R04558, EC 4.3.2.10). Catalysed by imidazole glycerol-phosphate synthase subunit HisF: VPBB_1070; imidazole glycerol-phosphate synthase subunit HisH: VPBB_1068.
6) D-erythro-1-(Imidazol-4-yl)glycerol 3-phosphate <=> 3-(Imidazol-4-yl)-2-oxopropyl phosphate. D-erythro-1-(Imidazol-4-yl)glycerol 3-phosphate <=> 3-(Imidazol-4-yl)-2-oxopropyl phosphate + H2O (R03457, EC 4.2.1.19). Catalysed by imidazoleglycerol-phosphate dehydratase / histidinol-phosphatase: VPBB_1067.
7) 3-(Imidazol-4-yl)-2-oxopropyl phosphate <=> L-Histidinol phosphate. L-Histidinol phosphate + 2-Oxoglutarate <=> 3-(Imidazol-4-yl)-2-oxopropyl phosphate + L-Glutamate (R03243, EC 2.6.1.9). Catalysed by histidinol-phosphate aminotransferase: VPBB_1066.
8) L-Histidinol phosphate <=> L-Histidinol. L-Histidinol phosphate + H2O <=> L-Histidinol + Orthophosphate (R03013, EC 3.1.3.15). Catalysed by imidazoleglycerol-phosphate dehydratase / histidinol-phosphatase: VPBB_1067.
9) L-Histidinol <=> L-Histidinal. L-Histidinol + NAD+ <=> L-Histidinal + NADH + H+ (R03012, EC 1.1.1.23). Catalysed by histidinol dehydrogenase: VPBB_1065.
10) L-Histidinal <=> L-Histidine. L-Histidinal + H2O + NAD+ <=> L-Histidine + NADH + H+ (R01163, EC 1.1.1.23). Catalysed by histidinol dehydrogenase: VPBB_1065.

[KDO2-lipid A biosynthesis, Raetz pathway, LpxL-LpxM type (module M00060, complete in this genome)]
1) UDP-N-acetyl-alpha-D-glucosamine <=> UDP-3-O-(3-hydroxytetradecanoyl)-N-acetylglucosamine. (3R)-3-Hydroxytetradecanoyl-[acyl-carrier protein] + UDP-N-acetyl-alpha-D-glucosamine <=> Acyl-carrier protein + UDP-3-O-(3-hydroxytetradecanoyl)-N-acetylglucosamine (R04567, EC 2.3.1.129). Catalysed by UDP-N-acetylglucosamine acyltransferase: VPBB_2122.
2) UDP-3-O-(3-hydroxytetradecanoyl)-N-acetylglucosamine <=> UDP-3-O-(3-hydroxytetradecanoyl)-D-glucosamine. UDP-3-O-(3-hydroxytetradecanoyl)-N-acetylglucosamine + H2O <=> UDP-3-O-(3-hydroxytetradecanoyl)-D-glucosamine + Acetate (R04587, EC 3.5.1.108). Catalysed by UDP-3-O-[3-hydroxymyristoyl] N-acetylglucosamine deacetylase: VPBB_0445.
3) UDP-3-O-(3-hydroxytetradecanoyl)-D-glucosamine <=> UDP-2,3-bis(3-hydroxytetradecanoyl)glucosamine. UDP-3-O-(3-hydroxytetradecanoyl)-D-glucosamine + (3R)-3-Hydroxytetradecanoyl-[acyl-carrier protein] <=> UDP-2,3-bis(3-hydroxytetradecanoyl)glucosamine + Acyl-carrier protein (R04550, EC 2.3.1.191). Catalysed by UDP-3-O-[3-hydroxymyristoyl] glucosamine N-acyltransferase: VPBB_2124.
4) UDP-2,3-bis(3-hydroxytetradecanoyl)glucosamine <=> Lipid X. UDP-2,3-bis(3-hydroxytetradecanoyl)glucosamine + H2O <=> UMP + Lipid X (R04549, EC 3.6.1.54). Catalysed by UDP-2,3-diacylglucosamine hydrolase: VPBB_1074.
5) UDP-2,3-bis(3-hydroxytetradecanoyl)glucosamine + Lipid X <=> Lipid A disaccharide. UDP-2,3-bis(3-hydroxytetradecanoyl)glucosamine + Lipid X <=> UDP + Lipid A disaccharide (R04606, EC 2.4.1.182). Catalysed by lipid-A-disaccharide synthase: VPBB_2121.
6) Lipid A disaccharide <=> 2,3,2'3'-Tetrakis(3-hydroxytetradecanoyl)-D-glucosaminyl-1,6-beta-D-glucosamine 1,4'-bisphosphate. ATP + Lipid A disaccharide <=> ADP + 2,3,2'3'-Tetrakis(3-hydroxytetradecanoyl)-D-glucosaminyl-1,6-beta-D-glucosamine 1,4'-bisphosphate (R04657, EC 2.7.1.130). Catalysed by tetraacyldisaccharide 4'-kinase: VPBB_0936.
7) 2,3,2'3'-Tetrakis(3-hydroxytetradecanoyl)-D-glucosaminyl-1,6-beta-D-glucosamine 1,4'-bisphosphate <=> 3-Deoxy-D-manno-octulosonyl-lipid IV(A). 2,3,2'3'-Tetrakis(3-hydroxytetradecanoyl)-D-glucosaminyl-1,6-beta-D-glucosamine 1,4'-bisphosphate + CMP-3-deoxy-D-manno-octulosonate <=> 3-Deoxy-D-manno-octulosonyl-lipid IV(A) + CMP (R04658, EC 2.4.99.12). Catalysed by 3-deoxy-D-manno-octulosonic-acid transferase: VPBB_0217.
8) 3-Deoxy-D-manno-octulosonyl-lipid IV(A) <=> KDO2-lipid IVA. 3-Deoxy-D-manno-octulosonyl-lipid IV(A) + CMP-3-deoxy-D-manno-octulosonate <=> KDO2-lipid IVA + CMP (R05074, EC 2.4.99.13). Catalysed by 3-deoxy-D-manno-octulosonic-acid transferase: VPBB_0217.
9) KDO2-lipid IVA <=> Lauroyl-KDO2-lipid IV(A). Dodecanoyl-[acyl-carrier protein] + KDO2-lipid IVA <=> Lauroyl-KDO2-lipid IV(A) + Acyl-carrier protein (R05146, EC 2.3.1.241). Catalysed by Kdo2-lipid IVA lauroyltransferase/acyltransferase: VPBB_0187, VPBB_1604, VPBB_2332.
10) Lauroyl-KDO2-lipid IV(A) <=> KDO2-lipid A. Tetradecanoyl-[acp] + Lauroyl-KDO2-lipid IV(A) <=> KDO2-lipid A + Acyl-carrier protein (R05075, EC 2.3.1.243). Catalysed by lauroyl-Kdo2-lipid IVA myristoyltransferase: VPBB_0221.

[Lysine biosynthesis, succinyl-DAP pathway, aspartate => lysine (module M00016, complete in this genome)]
1) L-Aspartate <=> 4-Phospho-L-aspartate. ATP + L-Aspartate <=> ADP + 4-Phospho-L-aspartate (R00480, EC 2.7.2.4). Catalysed by aspartate kinase: VPBB_1578, VPBB_2371, VPBB_2536; bifunctional aspartokinase / homoserine dehydrogenase 1: VPBB_0472; bifunctional aspartokinase / homoserine dehydrogenase 2: VPBB_2621.
2) 4-Phospho-L-aspartate <=> L-Aspartate 4-semialdehyde. L-Aspartate 4-semialdehyde + Orthophosphate + NADP+ <=> 4-Phospho-L-aspartate + NADPH + H+ (R02291, EC 1.2.1.11). Catalysed by aspartate-semialdehyde dehydrogenase: VPBB_1959, VPBB_2011.
3) L-Aspartate 4-semialdehyde <=> (2S,4S)-4-Hydroxy-2,3,4,5-tetrahydrodipicolinate. L-Aspartate 4-semialdehyde + Pyruvate <=> (2S,4S)-4-Hydroxy-2,3,4,5-tetrahydrodipicolinate + H2O (R10147, EC 4.3.3.7). Catalysed by 4-hydroxy-tetrahydrodipicolinate synthase: VPBB_2089.
4) (2S,4S)-4-Hydroxy-2,3,4,5-tetrahydrodipicolinate <=> 2,3,4,5-Tetrahydrodipicolinate. 2,3,4,5-Tetrahydrodipicolinate + NAD+ + H2O <=> (2S,4S)-4-Hydroxy-2,3,4,5-tetrahydrodipicolinate + NADH + H+ (R04198, EC 1.17.1.8). Catalysed by 4-hydroxy-tetrahydrodipicolinate reductase: VPBB_0449. Alternatively: 2,3,4,5-Tetrahydrodipicolinate + NADP+ + H2O <=> (2S,4S)-4-Hydroxy-2,3,4,5-tetrahydrodipicolinate + NADPH + H+ (R04199, EC 1.17.1.8). Catalysed by 4-hydroxy-tetrahydrodipicolinate reductase: VPBB_0449.
5) 2,3,4,5-Tetrahydrodipicolinate <=> N-Succinyl-2-L-amino-6-oxoheptanedioate. Succinyl-CoA + 2,3,4,5-Tetrahydrodipicolinate + H2O <=> CoA + N-Succinyl-2-L-amino-6-oxoheptanedioate (R04365, EC 2.3.1.117). Catalysed by 2,3,4,5-tetrahydropyridine-2,6-dicarboxylate N-succinyltransferase: VPBB_2209.
6) N-Succinyl-2-L-amino-6-oxoheptanedioate <=> N-Succinyl-LL-2,6-diaminoheptanedioate. N-Succinyl-LL-2,6-diaminoheptanedioate + 2-Oxoglutarate <=> N-Succinyl-2-L-amino-6-oxoheptanedioate + L-Glutamate (R04475, EC 2.6.1.17). Catalysed by acetylornithine/N-succinyldiaminopimelate aminotransferase: VPBB_2651.
7) N-Succinyl-LL-2,6-diaminoheptanedioate <=> LL-2,6-Diaminoheptanedioate. N-Succinyl-LL-2,6-diaminoheptanedioate + H2O <=> Succinate + LL-2,6-Diaminoheptanedioate (R02734, EC 3.5.1.18). Catalysed by succinyl-diaminopimelate desuccinylase: VPBB_2085.
8) LL-2,6-Diaminoheptanedioate <=> meso-2,6-Diaminoheptanedioate (R02735, EC 5.1.1.7). Catalysed by diaminopimelate epimerase: VPBB_2820.
9) meso-2,6-Diaminoheptanedioate <=> L-Lysine. meso-2,6-Diaminoheptanedioate <=> L-Lysine + CO2 (R00451, EC 4.1.1.20). Catalysed by diaminopimelate decarboxylase: VPBB_2821, VPBB_A1526.

[Methionine biosynthesis, aspartate => homoserine => methionine (module M00017, complete in this genome)]
1) L-Aspartate <=> 4-Phospho-L-aspartate. Reaction R00480 (VPBB_1578, VPBB_2371, VPBB_2536, VPBB_0472, VPBB_2621), as in step 1 of module M00016.
2) 4-Phospho-L-aspartate <=> L-Aspartate 4-semialdehyde. Reaction R02291 (VPBB_1959, VPBB_2011), as in step 2 of module M00016.
3) L-Aspartate 4-semialdehyde <=> L-Homoserine. L-Homoserine + NAD+ <=> L-Aspartate 4-semialdehyde + NADH + H+ (R01773, EC 1.1.1.3). Catalysed by bifunctional aspartokinase / homoserine dehydrogenase 1: VPBB_0472; bifunctional aspartokinase / homoserine dehydrogenase 2: VPBB_2621. Alternatively: L-Homoserine + NADP+ <=> L-Aspartate 4-semialdehyde + NADPH + H+ (R01775, EC 1.1.1.3). Catalysed by bifunctional aspartokinase / homoserine dehydrogenase 1: VPBB_0472; bifunctional aspartokinase / homoserine dehydrogenase 2: VPBB_2621.
4) L-Homoserine <=> O-Succinyl-L-homoserine. Succinyl-CoA + L-Homoserine <=> CoA + O-Succinyl-L-homoserine (R01777, EC 2.3.1.46). Catalysed by homoserine O-succinyltransferase/O-acetyltransferase: VPBB_1609.
5) O-Succinyl-L-homoserine <=> L-Cystathionine. O-Succinyl-L-homoserine + L-Cysteine <=> L-Cystathionine + Succinate (R03260, EC 2.5.1.48). Catalysed by cystathionine gamma-synthase: VPBB_2622.
6) From the product of step 3: L-Homoserine <=> O-Phospho-L-homoserine. ATP + L-Homoserine <=> ADP + O-Phospho-L-homoserine (R01771, EC 2.7.1.39). Catalysed by homoserine kinase: VPBB_0473; homoserine kinase type II: VPBB_1703.
7) O-Phospho-L-homoserine <=> L-Cystathionine. Reaction R13363. No gene is listed for this step.
8) L-Cystathionine <=> L-Homocysteine. L-Cystathionine + H2O <=> L-Homocysteine + Ammonia + Pyruvate (R01286, EC 4.4.1.13). Catalysed by cysteine-S-conjugate beta-lyase: VPBB_1108.
9) L-Homocysteine <=> L-Methionine. 5-Methyltetrahydrofolate + L-Homocysteine <=> Tetrahydrofolate + L-Methionine (R00946, EC 2.1.1.13). Catalysed by 5-methyltetrahydrofolate--homocysteine methyltransferase: VPBB_2537. Alternatively: 5-Methyltetrahydropteroyltri-L-glutamate + L-Homocysteine <=> Tetrahydropteroyltri-L-glutamate + L-Methionine (R04405, EC 2.1.1.14). Catalysed by 5-methyltetrahydropteroyltriglutamate--homocysteine methyltransferase: VPBB_1813, VPBB_1828.

[Cobalamin biosynthesis, cobyrinate a,c-diamide => cobalamin (module M00122, complete in this genome)]
1) Cob(II)yrinate a,c diamide <=> Adenosyl cobyrinate a,c diamide. 2 ATP + 2 Cob(II)yrinate a,c diamide + [Reduced NADPH---hemoprotein reductase] <=> 2 Triphosphate + 2 Adenosyl cobyrinate a,c diamide + [Oxidized NADPH---hemoprotein reductase] (R12184, EC 2.5.1.17). Catalysed by cob(I)alamin adenosyltransferase: VPBB_1899.
2) Adenosyl cobyrinate a,c diamide <=> Adenosyl cobyrinate hexaamide. Adenosyl cobyrinate a,c diamide + 4 L-Glutamine + 4 ATP + 4 H2O <=> Adenosyl cobyrinate hexaamide + 4 L-Glutamate + 4 Orthophosphate + 4 ADP (R05225, EC 6.3.5.10). Catalysed by adenosylcobyric acid synthase: VPBB_A0853.
3) Adenosyl cobyrinate hexaamide <=> Adenosyl cobinamide. ATP + Adenosyl cobyrinate hexaamide + (R)-1-Aminopropan-2-ol <=> ADP + Orthophosphate + Adenosyl cobinamide (R07302, EC 6.3.1.10). Catalysed by adenosylcobinamide-phosphate synthase: VPBB_0457.
4) Adenosyl cobinamide <=> Adenosyl cobinamide phosphate. Adenosyl cobinamide + ATP <=> Adenosyl cobinamide phosphate + ADP (R05221, EC 2.7.1.156). Catalysed by adenosylcobinamide kinase / adenosylcobinamide-phosphate guanylyltransferase: VPBB_1231. Alternatively: Adenosyl cobinamide + GTP <=> Adenosyl cobinamide phosphate + GDP (R06558, EC 2.7.1.156). Catalysed by adenosylcobinamide kinase / adenosylcobinamide-phosphate guanylyltransferase: VPBB_1231.
- Alternative to steps 3-4: Adenosyl cobyrinate hexaamide <=> Adenosyl cobinamide phosphate. Adenosyl cobyrinate hexaamide + D-1-Aminopropan-2-ol O-phosphate + ATP <=> Adenosyl cobinamide phosphate + ADP + Orthophosphate (R06529, EC 6.3.1.10). Catalysed by adenosylcobinamide-phosphate synthase: VPBB_0457.
5) Adenosyl cobinamide phosphate <=> Adenosine-GDP-cobinamide. Adenosyl cobinamide phosphate + GTP <=> Adenosine-GDP-cobinamide + Diphosphate (R05222, EC 2.7.7.62). Catalysed by adenosylcobinamide kinase / adenosylcobinamide-phosphate guanylyltransferase: VPBB_1231.
6) New starting compound: Dimethylbenzimidazole <=> N1-(5-Phospho-alpha-D-ribosyl)-5,6-dimethylbenzimidazole. Nicotinate D-ribonucleotide + Dimethylbenzimidazole <=> Nicotinate + N1-(5-Phospho-alpha-D-ribosyl)-5,6-dimethylbenzimidazole + H+ (R04148, EC 2.4.2.21). Catalysed by nicotinate-nucleotide--dimethylbenzimidazole phosphoribosyltransferase: VPBB_1229.
7) N1-(5-Phospho-alpha-D-ribosyl)-5,6-dimethylbenzimidazole <=> alpha-Ribazole. N1-(5-Phospho-alpha-D-ribosyl)-5,6-dimethylbenzimidazole + H2O <=> alpha-Ribazole + Orthophosphate (R04594, EC 3.1.3.73). Catalysed by alpha-ribazole phosphatase: VPBB_1232.
8) Adenosine-GDP-cobinamide + alpha-Ribazole <=> Cobamide coenzyme. Cobamide coenzyme + GMP <=> Adenosine-GDP-cobinamide + alpha-Ribazole (R05223, EC 2.7.8.26). Catalysed by adenosylcobinamide-GDP ribazoletransferase: VPBB_1230.

[Riboflavin biosynthesis, plants and bacteria, GTP => riboflavin/FMN/FAD (module M00125, complete in this genome)]
1) GTP <=> 2,5-Diamino-6-(5-phospho-D-ribosylamino)pyrimidin-4(3H)-one. GTP + 4 H2O <=> Formate + 2,5-Diamino-6-(5-phospho-D-ribosylamino)pyrimidin-4(3H)-one + 2 Orthophosphate (R00425, EC 3.5.4.25). Catalysed by GTP cyclohydrolase II: VPBB_1762, VPBB_A0005; 3,4-dihydroxy 2-butanone 4-phosphate synthase / GTP cyclohydrolase II: VPBB_0651.
2) 2,5-Diamino-6-(5-phospho-D-ribosylamino)pyrimidin-4(3H)-one <=> 5-Amino-6-(5'-phosphoribosylamino)uracil. 2,5-Diamino-6-(5-phospho-D-ribosylamino)pyrimidin-4(3H)-one + H2O <=> 5-Amino-6-(5'-phosphoribosylamino)uracil + Ammonia (R03459, EC 3.5.4.26). Catalysed by diaminohydroxyphosphoribosylaminopyrimidine deaminase / 5-amino-6-(5-phosphoribosylamino)uracil reductase: VPBB_0649.
3) 5-Amino-6-(5'-phosphoribosylamino)uracil <=> 5-Amino-6-(5'-phospho-D-ribitylamino)uracil. 5-Amino-6-(5'-phospho-D-ribitylamino)uracil + NADP+ <=> 5-Amino-6-(5'-phosphoribosylamino)uracil + NADPH + H+ (R03458, EC 1.1.1.193). Catalysed by diaminohydroxyphosphoribosylaminopyrimidine deaminase / 5-amino-6-(5-phosphoribosylamino)uracil reductase: VPBB_0649.
4) 5-Amino-6-(5'-phospho-D-ribitylamino)uracil <=> 5-Amino-6-(1-D-ribitylamino)uracil. 5-Amino-6-(5'-phospho-D-ribitylamino)uracil + H2O <=> 5-Amino-6-(1-D-ribitylamino)uracil + Orthophosphate (R07280, EC 3.1.3.104). Catalysed by FMN hydrolase / 5-amino-6-(5-phospho-D-ribitylamino)uracil phosphatase: VPBB_2817.
5) New starting compound: D-Ribulose 5-phosphate <=> L-3,4-Dihydroxybutan-2-one 4-phosphate. D-Ribulose 5-phosphate <=> L-3,4-Dihydroxybutan-2-one 4-phosphate + Formate (R07281, EC 4.1.99.12). Catalysed by 3,4-dihydroxy 2-butanone 4-phosphate synthase: VPBB_A1148; 3,4-dihydroxy 2-butanone 4-phosphate synthase / GTP cyclohydrolase II: VPBB_0651.
6) 5-Amino-6-(1-D-ribitylamino)uracil + L-3,4-Dihydroxybutan-2-one 4-phosphate <=> 6,7-Dimethyl-8-(D-ribityl)lumazine. 5-Amino-6-(1-D-ribitylamino)uracil + L-3,4-Dihydroxybutan-2-one 4-phosphate <=> 6,7-Dimethyl-8-(D-ribityl)lumazine + 2 H2O + Orthophosphate (R04457, EC 2.5.1.78). Catalysed by 6,7-dimethyl-8-ribityllumazine synthase: VPBB_0652.
7) 6,7-Dimethyl-8-(D-ribityl)lumazine <=> Riboflavin. 2 6,7-Dimethyl-8-(D-ribityl)lumazine <=> Riboflavin + 5-Amino-6-(1-D-ribitylamino)uracil (R00066, EC 2.5.1.9). Catalysed by riboflavin synthase: VPBB_0650, VPBB_1388.
8) Riboflavin <=> FMN. ATP + Riboflavin <=> ADP + FMN (R00549, EC 2.7.1.26). Catalysed by riboflavin kinase / FMN adenylyltransferase: VPBB_0507.
9) FMN <=> FAD. ATP + FMN <=> Diphosphate + FAD (R00161, EC 2.7.7.2). Catalysed by riboflavin kinase / FMN adenylyltransferase: VPBB_0507.

[Menaquinone biosynthesis, chorismate (+ polyprenyl-PP) => menaquinol (module M00116, complete in this genome)]
1) Chorismate <=> Isochorismate (R01717, EC 5.4.4.2). Catalysed by menaquinone-specific isochorismate synthase: VPBB_0886.
2) Isochorismate <=> 2-Succinyl-5-enolpyruvyl-6-hydroxy-3-cyclohexene-1-carboxylate. Isochorismate + 2-Oxoglutarate <=> 2-Succinyl-5-enolpyruvyl-6-hydroxy-3-cyclohexene-1-carboxylate + CO2 (R08165, EC 2.2.1.9). Catalysed by 2-succinyl-5-enolpyruvyl-6-hydroxy-3-cyclohexene-1-carboxylate synthase: VPBB_0887.
3) 2-Succinyl-5-enolpyruvyl-6-hydroxy-3-cyclohexene-1-carboxylate <=> (1R,6R)-6-Hydroxy-2-succinylcyclohexa-2,4-diene-1-carboxylate. 2-Succinyl-5-enolpyruvyl-6-hydroxy-3-cyclohexene-1-carboxylate <=> (1R,6R)-6-Hydroxy-2-succinylcyclohexa-2,4-diene-1-carboxylate + Pyruvate (R08166, EC 4.2.99.20). Catalysed by 2-succinyl-6-hydroxy-2,4-cyclohexadiene-1-carboxylate synthase: VPBB_0888.
4) (1R,6R)-6-Hydroxy-2-succinylcyclohexa-2,4-diene-1-carboxylate <=> 2-Succinylbenzoate. 2-Succinylbenzoate + H2O <=> (1R,6R)-6-Hydroxy-2-succinylcyclohexa-2,4-diene-1-carboxylate (R04031, EC 4.2.1.113). Catalysed by o-succinylbenzoate synthase: VPBB_0890.
5) 2-Succinylbenzoate <=> 2-Succinylbenzoyl-CoA. ATP + 2-Succinylbenzoate + CoA <=> AMP + Diphosphate + 2-Succinylbenzoyl-CoA (R04030, EC 6.2.1.26). Catalysed by o-succinylbenzoate---CoA ligase: VPBB_0891.
6) 2-Succinylbenzoyl-CoA <=> 1,4-Dihydroxy-2-naphthoyl-CoA. 2-Succinylbenzoyl-CoA <=> 1,4-Dihydroxy-2-naphthoyl-CoA + H2O (R07263, EC 4.1.3.36). Catalysed by naphthoate synthase: VPBB_0889.
7) 1,4-Dihydroxy-2-naphthoyl-CoA <=> 1,4-Dihydroxy-2-naphthoate. 1,4-Dihydroxy-2-naphthoyl-CoA + H2O <=> 1,4-Dihydroxy-2-naphthoate + CoA (R07262, EC 3.1.2.28). Catalysed by 1,4-dihydroxy-2-naphthoyl-CoA hydrolase: VPBB_A0806.
8) 1,4-Dihydroxy-2-naphthoate + all-trans-Polyprenyl diphosphate <=> Demethylmenaquinol. all-trans-Polyprenyl diphosphate + 1,4-Dihydroxy-2-naphthoate <=> Demethylmenaquinol + Diphosphate + CO2 (R10757, EC 2.5.1.74). Catalysed by 1,4-dihydroxy-2-naphthoate polyprenyltransferase: VPBB_0262.
9) Demethylmenaquinol <=> Menaquinol. Demethylmenaquinol + S-Adenosyl-L-methionine <=> Menaquinol + S-Adenosyl-L-homocysteine (R09736, EC 2.1.1.163). Catalysed by demethylmenaquinone methyltransferase / 2-methoxy-6-polyprenyl-1,4-benzoquinol methylase: VPBB_0090.

[C5 isoprenoid biosynthesis, non-mevalonate pathway (module M00096, complete in this genome)]
1) D-Glyceraldehyde 3-phosphate + Pyruvate <=> 1-Deoxy-D-xylulose 5-phosphate. Pyruvate + D-Glyceraldehyde 3-phosphate <=> 1-Deoxy-D-xylulose 5-phosphate + CO2 (R05636, EC 2.2.1.7). Catalysed by 1-deoxy-D-xylulose-5-phosphate synthase: VPBB_0656.
2) 1-Deoxy-D-xylulose 5-phosphate <=> 2-C-Methyl-D-erythritol 4-phosphate. 2-C-Methyl-D-erythritol 4-phosphate + NADP+ <=> 1-Deoxy-D-xylulose 5-phosphate + NADPH + H+ (R05688, EC 1.1.1.267). Catalysed by 1-deoxy-D-xylulose-5-phosphate reductoisomerase: VPBB_2128.
3) 2-C-Methyl-D-erythritol 4-phosphate <=> 4-(Cytidine 5'-diphospho)-2-C-methyl-D-erythritol. 2-C-Methyl-D-erythritol 4-phosphate + CTP <=> 4-(Cytidine 5'-diphospho)-2-C-methyl-D-erythritol + Diphosphate (R05633, EC 2.7.7.60). Catalysed by 2-C-methyl-D-erythritol 4-phosphate cytidylyltransferase: VPBB_2383.
4) 4-(Cytidine 5'-diphospho)-2-C-methyl-D-erythritol <=> 2-Phospho-4-(cytidine 5'-diphospho)-2-C-methyl-D-erythritol. 4-(Cytidine 5'-diphospho)-2-C-methyl-D-erythritol + ATP <=> 2-Phospho-4-(cytidine 5'-diphospho)-2-C-methyl-D-erythritol + ADP (R05634, EC 2.7.1.148). Catalysed by 4-diphosphocytidyl-2-C-methyl-D-erythritol kinase: VPBB_0709.
5) 2-Phospho-4-(cytidine 5'-diphospho)-2-C-methyl-D-erythritol <=> 2-C-Methyl-D-erythritol 2,4-cyclodiphosphate. 2-Phospho-4-(cytidine 5'-diphospho)-2-C-methyl-D-erythritol <=> 2-C-Methyl-D-erythritol 2,4-cyclodiphosphate + CMP (R05637, EC 4.6.1.12). Catalysed by 2-C-methyl-D-erythritol 2,4-cyclodiphosphate synthase: VPBB_2382.
6) 2-C-Methyl-D-erythritol 2,4-cyclodiphosphate <=> 1-Hydroxy-2-methyl-2-butenyl 4-diphosphate. 2-C-Methyl-D-erythritol 2,4-cyclodiphosphate + 2 Reduced ferredoxin <=> 1-Hydroxy-2-methyl-2-butenyl 4-diphosphate + H2O + 2 Oxidized ferredoxin (R08689, EC 1.17.7.1). Catalysed by (E)-4-hydroxy-3-methylbut-2-enyl-diphosphate synthase: VPBB_0579. Alternatively: 1-Hydroxy-2-methyl-2-butenyl 4-diphosphate + H2O + Oxidized flavodoxin <=> 2-C-Methyl-D-erythritol 2,4-cyclodiphosphate + Reduced flavodoxin (R10859, EC 1.17.7.3). Catalysed by (E)-4-hydroxy-3-methylbut-2-enyl-diphosphate synthase: VPBB_0579.
7) 1-Hydroxy-2-methyl-2-butenyl 4-diphosphate <=> Isopentenyl diphosphate. 1-Hydroxy-2-methyl-2-butenyl 4-diphosphate + 2 Reduced ferredoxin + 2 H+ <=> Isopentenyl diphosphate + 2 Oxidized ferredoxin + H2O (R05884, EC 1.17.7.4). Catalysed by 4-hydroxy-3-methylbut-2-en-1-yl diphosphate reductase: VPBB_0511.
8) Isopentenyl diphosphate <=> Dimethylallyl diphosphate (R01123, EC 5.3.3.2). Catalysed by isopentenyl-diphosphate Delta-isomerase: VPBB_A0258.

[Thiamine biosynthesis, prokaryotes, AIR (+ DXP/tyrosine) => TMP/TPP (module M00127, complete in this genome)]
1) Sulfur-carrier protein <=> Adenylyl-[sulfur-carrier protein]. Sulfur-carrier protein + ATP <=> Adenylyl-[sulfur-carrier protein] + Diphosphate (R07459, EC 2.7.7.73). Catalysed by sulfur carrier protein ThiS adenylyltransferase: VPBB_2856.
2) Adenylyl-[sulfur-carrier protein] <=> Thiocarboxy-[sulfur-carrier protein]. [Enzyme]-S-sulfanylcysteine + Adenylyl-[sulfur-carrier protein] + Reduced acceptor <=> AMP + Thiocarboxy-[sulfur-carrier protein] + [Enzyme]-cysteine + Acceptor (R07461, EC 2.8.1.4). Catalysed by tRNA uracil 4-sulfurtransferase: VPBB_0662.
3) New starting compound: L-Tyrosine <=> Iminoglycine. L-Tyrosine + S-Adenosyl-L-methionine + Reduced acceptor <=> Iminoglycine + 4-Cresol + 5'-Deoxyadenosine + L-Methionine + Acceptor (R10246, EC 4.1.99.19). Catalysed by 2-iminoacetate synthase: VPBB_2853.
4) 1-Deoxy-D-xylulose 5-phosphate + Iminoglycine + Thiocarboxy-[sulfur-carrier protein] <=> 2-[(2R,5Z)-2-Carboxy-4-methylthiazol-5(2H)-ylidene]ethyl phosphate. 1-Deoxy-D-xylulose 5-phosphate + Iminoglycine + Thiocarboxy-[sulfur-carrier protein] <=> 2-[(2R,5Z)-2-Carboxy-4-methylthiazol-5(2H)-ylidene]ethyl phosphate + Sulfur-carrier protein + 2 H2O (R10247, EC 2.8.1.10). Catalysed by thiazole synthase: VPBB_2854.
5) 2-[(2R,5Z)-2-Carboxy-4-methylthiazol-5(2H)-ylidene]ethyl phosphate <=> 2-(2-Carboxy-4-methylthiazol-5-yl)ethyl phosphate. Reaction R09977. No gene is listed for this step.
6) New starting compound: Aminoimidazole ribotide <=> 4-Amino-2-methyl-5-(phosphooxymethyl)pyrimidine. Aminoimidazole ribotide + S-Adenosyl-L-methionine <=> 4-Amino-2-methyl-5-(phosphooxymethyl)pyrimidine + 5'-Deoxyadenosine + L-Methionine + Formate + CO (R03472, EC 4.1.99.17). Catalysed by phosphomethylpyrimidine synthase: VPBB_2858.
7) 4-Amino-2-methyl-5-(phosphooxymethyl)pyrimidine <=> 4-Amino-5-hydroxymethyl-2-methylpyrimidine diphosphate. ATP + 4-Amino-2-methyl-5-(phosphooxymethyl)pyrimidine <=> ADP + 4-Amino-5-hydroxymethyl-2-methylpyrimidine diphosphate (R04509, EC 2.7.4.7). Catalysed by hydroxymethylpyrimidine/phosphomethylpyrimidine kinase: VPBB_A0127.
8) 4-Amino-5-hydroxymethyl-2-methylpyrimidine diphosphate + 2-(2-Carboxy-4-methylthiazol-5-yl)ethyl phosphate <=> Thiamin monophosphate. 4-Amino-5-hydroxymethyl-2-methylpyrimidine diphosphate + 2-(2-Carboxy-4-methylthiazol-5-yl)ethyl phosphate <=> Thiamin monophosphate + Diphosphate + CO2 (R10712, EC 2.5.1.3). Catalysed by thiamine-phosphate pyrophosphorylase: VPBB_2857, VPBB_A0121.
9) Thiamin monophosphate <=> Thiamin diphosphate. ATP + Thiamin monophosphate <=> ADP + Thiamin diphosphate (R00617, EC 2.7.4.16). Catalysed by thiamine-monophosphate kinase: VPBB_0654.

[Deoxyribonucleotide biosynthesis, ADP/GDP/CDP/UDP => dATP/dGTP/dCTP/dUTP (module M00053, complete in this genome)]
1) ADP <=> dADP. dADP + Thioredoxin disulfide + H2O <=> Thioredoxin + ADP (R02017, EC 1.17.4.1). Catalysed by ribonucleoside-diphosphate reductase alpha chain: VPBB_1775; ribonucleoside-diphosphate reductase beta chain: VPBB_1776.
2) dADP <=> dATP. ATP + dADP <=> ADP + dATP (R01137, EC 2.7.4.6). Catalysed by nucleoside-diphosphate kinase: VPBB_0576.
3) New starting compound: GDP <=> dGDP. dGDP + Thioredoxin disulfide + H2O <=> GDP + Thioredoxin (R02019, EC 1.17.4.1). Catalysed by ribonucleoside-diphosphate reductase alpha chain: VPBB_1775; ribonucleoside-diphosphate reductase beta chain: VPBB_1776.
4) dGDP <=> dGTP. ATP + dGDP <=> ADP + dGTP (R01857, EC 2.7.4.6). Catalysed by nucleoside-diphosphate kinase: VPBB_0576.
5) New starting compound: CDP <=> dCDP. dCDP + Thioredoxin disulfide + H2O <=> Thioredoxin + CDP (R02024, EC 1.17.4.1). Catalysed by ribonucleoside-diphosphate reductase alpha chain: VPBB_1775; ribonucleoside-diphosphate reductase beta chain: VPBB_1776.
6) dCDP <=> dCTP. ATP + dCDP <=> ADP + dCTP (R02326, EC 2.7.4.6). Catalysed by nucleoside-diphosphate kinase: VPBB_0576.
7) New starting compound: UDP <=> dUDP. dUDP + Thioredoxin disulfide + H2O <=> Thioredoxin + UDP (R02018, EC 1.17.4.1). Catalysed by ribonucleoside-diphosphate reductase alpha chain: VPBB_1775; ribonucleoside-diphosphate reductase beta chain: VPBB_1776.
8) dUDP <=> dUTP. ATP + dUDP <=> ADP + dUTP (R02331, EC 2.7.4.6). Catalysed by nucleoside-diphosphate kinase: VPBB_0576.

[Gluconeogenesis, oxaloacetate => fructose-6P (module M00003, complete in this genome)]
1) Oxaloacetate <=> Phosphoenolpyruvate. ATP + Oxaloacetate <=> ADP + Phosphoenolpyruvate + CO2 (R00341, EC 4.1.1.49). Catalysed by phosphoenolpyruvate carboxykinase (ATP): VPBB_0119.
2) Phosphoenolpyruvate <=> 2-Phospho-D-glycerate. 2-Phospho-D-glycerate <=> Phosphoenolpyruvate + H2O (R00658, EC 4.2.1.11). Catalysed by enolase 1/2/3: VPBB_2385.
